Arginine and proline metabolism in Enterococcus faecalis SF105
Subsystem of AGORA2 Enterococcus faecalis SF105, a genome-scale metabolic model of Enterococcus faecalis SF105, version 2.01. It holds 15 reactions and 21 genes.

- 5-Deoxyadenosine + H2O -> 5-deoxyribose + Adenine in the cytosol. 5-deoxyadenosine nuclosidase, no gene assigned.
- S-Adenosyl-L-methionine + H+ -> S-Adenosylmethioninamine + CO2 in the cytosol. Adenosylmethionine Decarboxylase (EC 4.1.1.50), no gene assigned. Rhea 15984; KEGG R00178; MetaNetX MNXR95455.
- agmatinium(2+) + H2O -> N-Carbamoylputrescine + Ammonium in the cytosol. Agmantine deiminase (EC 3.5.3.12), encoded by UM9_RS10175. MetaNetX MNXR81576.
- L-arginine + H2O -> L-citrulline + Ammonium in the cytosol. Arginine deiminase (EC 3.5.3.6), encoded by UM9_RS04645. MetaNetX MNXR81722.
- ATP + CO2 + Ammonium <-> ADP + Carbamoyl phosphate + 2 H+ in the cytosol. Carbamate kinase (EC 2.7.2.2), encoded by UM9_RS10180 or UM9_RS18275 or UM9_RS05905 or UM9_RS04655. MetaNetX MNXR81878.
- 2-Oxoglutarate + erythro-4-hydroxy-L-glutamate(1-) -> 4-hydroxy-2-oxoglutarate(2-) + L-glutamate in the cytosol. L-Erythro-4-Hydroxyglutamate:2-Oxoglutarate Aminotransferase (EC 2.6.1.1), encoded by UM9_RS17300 or UM9_RS04700 or UM9_RS10855. MetaNetX MNXR33771.
- 4-hydroxy-2-oxoglutarate(2-) <-> glyoxylate + Pyruvate in the cytosol. 2-dehydro-3-deoxy-phosphogluconate aldolase (EC 4.1.2.14), encoded by (UM9_RS08210 or UM9_RS17465 or UM9_RS06085) and (UM9_RS17465 or UM9_RS08210 or UM9_RS06085). MetaNetX MNXR1487.
- ATP + L-glutamate -> ADP + L-Glutamate 5-phosphate in the cytosol. glutamate 5-kinase (EC 2.7.2.11), encoded by 1158658.3.87.peg. MetaNetX MNXR32778.
- L-Glutamate 5-phosphate + H+ + NADPH <-> L-Glutamate 5-semialdehyde + NADP+ + phosphate in the cytosol. Glutamate-5-semialdehyde dehydrogenase, reversible (EC 1.2.1.41), encoded by 1158658.3.86.peg. MetaNetX MNXR2454.
- N(2)-acetyl-L-ornithine + L-glutamate <-> N-acetyl-L-glutamate(2-) + Ornithine in the cytosol. ornithine transacetylase (EC 2.3.1.35), encoded by 1158658.3.2736_17.peg or 1158658.3.689_17.peg. MetaNetX MNXR32051.
- Ornithine -> Ammonium + L-proline in the cytosol. ornithine cyclodeaminase (EC 4.3.1.12), encoded by 1158658.3.1019.peg or 1158658.3.162.peg. MetaNetX MNXR83536.
- NADP+ + L-proline <-> 1-Pyrroline-5-carboxylate + 2 H+ + NADPH in the cytosol. L-ProlineNADP+ 5-oxidoreductase (EC 1.5.1.2), encoded by UM9_RS17705 or UM9_RS11190. MetaNetX MNXR7299.
- NAD+ + L-proline -> 1-Pyrroline-5-carboxylate + 2 H+ + NADH in the cytosol. L-ProlineNAD+ 5-Oxidoreductase (EC 1.5.1.2, 1.5.99.8), encoded by UM9_RS17705 or UM9_RS11190. Rhea 14108; KEGG R01248; MetaNetX MNXR102303.
- 2-Oxoglutarate + Ornithine -> L-Glutamate 5-semialdehyde + L-glutamate in the cytosol. ornithine transaminase (EC 2.6.1.13), no gene assigned. MetaNetX MNXR32050.
- 5-Methylthioadenosine + H2O -> 5-Methylthio-D-ribose + Adenine in the cytosol. methylthioadenosine nucleosidase (EC 3.2.2.16), encoded by UM9_RS19140 and UM9_RS19140. MetaNetX MNXR3638.